Benzoate degradation in Lactobacillus casei (strain Zhang)
Subsystem of Path2Models BMID000000141192, a genome-scale metabolic model of Lactobacillus casei (strain Zhang). It holds 5 reactions and 5 genes.
The model assigns no subsystems; reactions are grouped by the KEGG pathway of their KEGG reaction, so a group may be only a fragment of its pathway. Arrows are two-way because the pipeline did not curate directions.

1. Acetyl-CoA:acetyl-CoA C-acetyltransferase, EC 2.3.1.16, 2.3.1.9
   CoA + acetoacetyl-CoA(4-) ⇌ 2 acetyl-CoA(4-)  (intracellular)
   Genes: LCAZH_1778

2. acetaldehyde:NAD+ oxidoreductase (CoA-acetylating), EC 1.2.1.10
   H(+) + NADH(2-) + acetyl-CoA(4-) ⇌ CoA + acetaldehyde + NAD(+)  (intracellular)
   Genes: LCAZH_0718

3. 4-Carboxymuconolactone carboxy-lyase, EC 4.1.1.44
   H(+) + 2-(carboxylatomethyl)-5-oxo-2,5-dihydro-2-furoate(2-) ⇌ CO(2) + 5-oxo-4,5-dihydro-2-furylacetate  (intracellular)
   Genes: LCAZH_1205

4. 4-carboxymethylbut-3-en-4-olide enol-lactonohydrolase, EC 3.1.1.24
   H2O + 5-oxo-4,5-dihydro-2-furylacetate ⇌ H(+) + 3-oxoadipate  (intracellular)
   Genes: LCAZH_0386

5. R03966, EC 5.3.2.-, 5.3.2.6
   (3E)-2-oxohex-3-enedioate ⇌ (3E)-2-oxohex-3-enedioate  (intracellular)
   Genes: LCAZH_1490